One subsystem of output_pathwaytools_UTI89 (PaulineGHG/aucomana), a genome-scale metabolic model of an organism or community that the file does not name: 4 reactions and 7 genes.

- protoheme + 2 H+ <=> protoporphyrin IX + Fe2+ in the cytosol. ferrochelatase (heme synthetase), encoded by UTI89_C0503.
- uroporphyrinogen-III + 4 H+ => coproporphyrinogen III + 4 CO2 in the cytosol. uroporphyrinogen decarboxylase, encoded by UTI89_C3822.
- coproporphyrinogen III + 2 H+ + dioxygen => protoporphyrinogen IX + 2 CO2 + 2 H2O in the cytosol. coproporphyrinogen III oxidase, aerobic, encoded by (UTI89_C4456) or (UTI89_C2769) or (UTI89_C4034) or (UTI89_C3344).
- protoporphyrinogen IX + 3 dioxygen => protoporphyrin IX + 3 hydrogen peroxide in the cytosol. protoporphyrinogen oxidase, encoded by UTI89_C4435.

Subsystem: heme b biosynthesis I (aerobic)